Pentose and glucuronate interconversions in Escherichia coli O104 H4 str 11 4632 C2
Subsystem of AGORA2 Escherichia coli O104 H4 str 11 4632 C2, a genome-scale metabolic model of Escherichia coli O104 H4 str 11 4632 C2, version 2.01. It holds 33 reactions and 48 genes.

- 2-Dehydro-3-deoxy-L-pentonate <-> glycolaldehyde + Pyruvate in the cytosol. 2-dehydro-3-deoxy-D-pentonate aldolase, encoded by WP_001198701.1.
- 2-Dehydro-3-deoxy-D-fuconate <-> (R)-lactaldehyde + Pyruvate in the cytosol. 2-Dehydro-3-deoxy-D-fuconate glycolaldehyde, encoded by WP_001198701.1.
- H+ + (R)-lactaldehyde + NADH <-> (R)-propane-1,2-diol + NAD+ in the cytosol. lacaldehyde reductase (R-propane-1,2-diol forming) (EC 1.1.1.77), encoded by EULG_RS01705 or WP_000013588.1. MetaNetX MNXR30684.
- H+ + (R)-lactaldehyde + NADPH <-> (R)-propane-1,2-diol + NADP+ in the cytosol. Lacaldehyde reductase (R-propane-1,2-diol forming), NADPH (EC 1.1.1.21), encoded by WP_001058807.1. MetaNetX MNXR15079.
- D-ribulose 5-phosphate(2-) <-> D-Arabinose 5-phosphate in the cytosol. arabinose-5-phosphate isomerase (EC 5.3.1.13), encoded by EULG_RS23720 or EULG_RS01485. MetaNetX MNXR300.
- D-Arabinose + ATP <-> ADP + D-Arabinose 5-phosphate + H+ in the cytosol. ATP:D-arabinose 5-phosphotransferase, encoded by EULG_RS20920. MetaNetX MNXR8073.
- L-arabinitol + NAD+ <-> L-arabinose + H+ + NADH in the cytosol. L-Arabitol:NAD+ 1-oxidoreductase, encoded by WP_001058807.1.
- L-arabinitol + NADP+ <-> L-arabinose + H+ + NADPH in the cytosol. L-arabinitol:NADP oxidoreductase (EC 1.1.1.21), encoded by WP_001058807.1. MetaNetX MNXR757.
- L-arabinose <-> L-Ribulose in the cytosol. L-arabinose isomerase (EC 5.3.1.4), encoded by (WP_000151732.1 or EULG_RS16930) or (WP_001170701.1 or EULG_RS05320 or EULG_RS08180). MetaNetX MNXR5440.
- D-Altronate -> 2-Dehydro-3-deoxy-D-gluconate + H2O in the cytosol. altronate hydrolase (EC 4.2.1.7), encoded by EULG_RS24255 or WP_001199376.1. MetaNetX MNXR686.
- 2-Dehydro-3-deoxy-D-gluconate + ATP -> 2-Dehydro-3-deoxy-D-gluconate 6-phosphate + ADP + H+ in the cytosol. 2-dehydro-3-deoxygluconokinase (EC 2.7.1.178, 2.7.1.45), encoded by EULG_RS22040.
- 2-Dehydro-3-deoxy-D-gluconate + NAD+ <-> 2,5-Diketo-3-deoxy-D-gluconate + H+ + NADH in the cytosol. 2-deoxy-D-gluconate 3-dehydrogenase, encoded by WP_000603508.1 or EULG_RS01490.
- 2-Deoxy-D-gluconate + NAD+ <-> 3-Dehydro-2-deoxy-D-gluconate + H+ + NADH in the cytosol. 2-deoxy-D-gluconate 3-dehydrogenase, encoded by EULG_RS01490 or WP_000603508.1.
- D-ribose <-> D-ribulose in the cytosol. D ribose aldose ketose isomerase, encoded by EULG_RS09980. MetaNetX MNXR71594.
- L-Galactono-1,4-lactone + O2 <-> L-ascorbate + Hydrogen peroxide + H+ in the cytosol. L-Galactono-1,4-lactone:oxygen 3-oxidoreductase, encoded by WP_000853969.1.
- D-gluconate + NAD+ <-> 5-Dehydro-D-gluconate + H+ + NADH in the cytosol. D-Gluconate:NAD+ 5-oxidoreductase, encoded by WP_000998695.1.
- gamma-D-Galactonolactone + H2O <-> D-Galactonate + H+ in the cytosol. D-Galactono-1,4-lactone hydroxyacylhydrolase, encoded by WP_000635545.1.
- ATP + D-Galacturonate <-> ADP + D-Galacturonate 1-phosphate in the cytosol. ATP:D-galacturonate 1-phosphotransferase, encoded by WP_001295424.1.
- D-glucuronate <-> D-Fructuronate in the cytosol. glucuronate isomerase (D-glucuronate) (EC 5.3.1.12), encoded by WP_000187447.1 or EULG_RS24250. MetaNetX MNXR2849.
- D-Mannonate + NAD+ <-> D-Fructuronate + H+ + NADH in the cytosol. Mannonate oxidoreductase (EC 1.1.1.57), encoded by (EULG_RS17600 or WP_000527751.1 or WP_000848202.1 or EULG_RS08720) or WP_000208220.1. MetaNetX MNXR3421.
- D-Galacturonate <-> D-Tagaturonate in the cytosol. glucuronate isomerase (D-galacturonate) (EC 5.3.1.12), encoded by WP_000187447.1 or EULG_RS24250. MetaNetX MNXR84894.
- D-Altronate + NAD+ <-> H+ + NADH + D-Tagaturonate in the cytosol. tagaturonate reductase (EC 1.1.1.58), encoded by WP_000854624.1 or EULG_RS08865. MetaNetX MNXR4977.
- 3-keto-L-gulonate-6-phosphate + H+ -> CO2 + L-Xylulose 5-phosphate in the cytosol. 3-keto-L-gulonate 6-phosphate decarboxylase (EC 4.1.1.85), encoded by EULG_RS18235. MetaNetX MNXR3177.
- L-Ribulose 5-phosphate <-> L-Xylulose 5-phosphate in the cytosol. L-ribulose-5-phosphate 3-epimerase (EC 5.1.3.22, 5.-.-.-), encoded by 1068618.3.476_38.peg. MetaNetX MNXR5347.
- D-Mannonate -> 2-Dehydro-3-deoxy-D-gluconate + H2O in the cytosol. D-mannonate hydrolyase (EC 4.2.1.8), encoded by EULG_RS17605 or WP_000438591.1. MetaNetX MNXR3617.
- ATP + D-ribulose 5-phosphate(2-) <-> ADP + H+ + D-Ribulose 1,5-bisphosphate in the cytosol. ATP:D-ribulose-5-phosphate 1-phosphotransferase (EC 2.7.1.19), encoded by WP_001274680.1 or EULG_RS17265. MetaNetX MNXR8268.
- L-Ribulose 5-phosphate <-> D-xylulose 5-phosphate(2-) in the cytosol. L-ribulose-phosphate 4-epimerase (EC 5.1.3.4), encoded by WP_000888666.1 or EULG_RS16935. MetaNetX MNXR4588.
- ATP + L-xylulose <-> ADP + H+ + L-Xylulose 1-phosphate in the cytosol. Rhamnulokinase (EC 2.7.1.5), encoded by WP_000144117.1 or EULG_RS19855. MetaNetX MNXR73818.
- UDPglucose <-> H2O + UDP-4-dehydro-6-deoxy-D-glucose in the cytosol. UDP-glucose 4,6-hydro-lyase (UDP-4-dehydro-6-deoxy-D-glucose-forming), encoded by EULG_RS17605 or WP_000438591.1.
- H2O + 2 NAD+ + UDPglucose <-> 3 H+ + 2 NADH + UDP-D-glucuronate in the cytosol. UDPglucoseNAD+ oxidoreductase (EC 1.1.1.22), encoded by EULG_RS05415 or WP_000704855.1. MetaNetX MNXR70030.
- aldehydo-D-xylose <-> D-xylulose in the cytosol. xylose isomerase (EC 5.3.1.5), encoded by (EULG_RS21825 or WP_001149592.1) or (WP_000789986.1 or EULG_RS19250). MetaNetX MNXR93714.
- 3-dehydro-L-gulonate + NADP+ <-> (4R,5S)-4,5,6-trihydroxy-2,3-dioxohexanoate + H+ + NADPH in the cytosol. 3-Dehydro-L-gulonate:NAD+ 2-oxidoreductase (EC 1.1.1.130), encoded by EULG_RS21780 or EULG_RS21780. MetaNetX MNXR5409.
- (4R,5S)-4,5,6-trihydroxy-2,3-dioxohexanoate + H+ + NADH -> 3-dehydro-L-gulonate + NAD+ in the cytosol. 2,3 dioxo-L-gulonate reductase (EC 1.1.1.-), encoded by EULG_RS21780 or EULG_RS21780. MetaNetX MNXR1722.

Genes: WP_001198701.1, EULG_RS21780, EULG_RS23720, EULG_RS01485, WP_001058807.1, EULG_RS24255, WP_001199376.1, EULG_RS20920, WP_000151732.1, EULG_RS16930, WP_001170701.1, EULG_RS05320, EULG_RS08180, EULG_RS22040, WP_000603508.1, EULG_RS01490, EULG_RS09980, WP_000853969.1, WP_000998695.1, WP_000635545.1, WP_001295424.1, WP_000187447.1, EULG_RS24250, EULG_RS18235, EULG_RS01705, WP_000013588.1, EULG_RS17600, WP_000527751.1, WP_000848202.1, EULG_RS08720, WP_000208220.1, EULG_RS17605, WP_000438591.1, WP_001274680.1, EULG_RS17265, 1068618.3.476_38.peg, WP_000888666.1, EULG_RS16935, WP_000144117.1, EULG_RS19855, WP_000854624.1, EULG_RS08865, EULG_RS05415, WP_000704855.1, EULG_RS21825, WP_001149592.1, WP_000789986.1, EULG_RS19250